Methane metabolism - Streptococcus equi subsp. equi 4047
KEGG pathway seu00680
Organism: Streptococcus equi subsp. equi 4047 (Prokaryotes > Bacteria > Bacilli > Streptococcus)
The steps and any description are KEGG's general ones. This genome's genes are matched to them by orthology.
Class: Metabolism > Energy metabolism

Methane is metabolized principally by methanotrophs and methanogens in the global carbon cycle. Methanotrophs consume methane as the only source of carbon, while methanogens produce methane as a metabolic byproduct. Methylotrophs, which are microorganisms that can obtain energy for growth by oxidizing one-carbon compounds, such as methanol and methane, are situated between methanotrophs and methanogens. Methanogens can obtain energy for growth by converting a limited number of substrates to methane under anaerobic conditions. Three types of methanogenic pathways are known: CO2 to methane, methanol to methane, and acetate to methane. Methanogens use 2-mercaptoethanesulfonate (CoM; coenzyme M) as the terminal methyl carrier in methanogenesis and have four enzymes for CoM biosynthesis. Coenzyme B-Coenzyme M heterodisulfide reductase (Hdr), requiring for the final reaction steps of methanogenic pathway, is divided into two types: cytoplasmic HdrABC in most methanogens and membrane-bound HdrED in Methanosarcina species. In methanotrophs and methyltrophs methane is oxidized to form formaldehyde, which is at the diverging point for further oxidation to CO2 for energy source and assimilation for biosynthesis. There are three pathways that convert formaldehyde to C2 or C3 compounds: serine pathway, ribulose monophosphate pathway, and xylulose monophosphate pathway. The first two pathways are found in prokaryotes and the third is found in yeast. As a special case of methylotrophs, various amines can be used as carbon sources in trimethylamine metabolism.

Formaldehyde assimilation, ribulose monophosphate pathway (module M00345, partly present)
Step 1: D-Ribulose 5-phosphate + Formaldehyde => D-arabino-Hex-3-ulose 6-phosphate. Reaction R05338. No gene is listed for this step.
Step 2: D-arabino-Hex-3-ulose 6-phosphate => D-Fructose 6-phosphate. Reaction R05339. No gene is listed for this step.
Step 3: D-Fructose 6-phosphate => D-Fructose 1,6-bisphosphate. ATP + D-Fructose 6-phosphate <=> ADP + D-Fructose 1,6-bisphosphate (R00756, EC 2.7.1.11). Catalysed by 6-phosphofructokinase 1: SEQ_1011.
Step 4: D-Fructose 1,6-bisphosphate <=> D-Glyceraldehyde 3-phosphate. D-Fructose 1,6-bisphosphate <=> Glycerone phosphate + D-Glyceraldehyde 3-phosphate (R01068, EC 4.1.2.13). Catalysed by fructose-bisphosphate aldolase, class II: SEQ_1943.

Further reactions
Glycine => L-Serine. 5,10-Methylenetetrahydrofolate + Glycine + H2O <=> Tetrahydrofolate + L-Serine (R00945, EC 2.1.2.1). Catalysed by glycine hydroxymethyltransferase: SEQ_1165.
2-Phospho-D-glycerate <=> Phosphoenolpyruvate. 2-Phospho-D-glycerate <=> Phosphoenolpyruvate + H2O (R00658, EC 4.2.1.11). Catalysed by enolase 1/2/3: SEQ_0898.
Phosphoenolpyruvate => Oxaloacetate. Orthophosphate + Oxaloacetate <=> H2O + Phosphoenolpyruvate + CO2 (R00345, EC 4.1.1.31). Catalysed by phosphoenolpyruvate carboxylase: SEQ_0776.
Acetate <=> Acetyl phosphate. ATP + Acetate <=> ADP + Acetyl phosphate (R00315, EC 2.7.2.1). Catalysed by acetate kinase: SEQ_0118.
Acetyl phosphate <=> Acetyl-CoA. Acetyl-CoA + Orthophosphate <=> CoA + Acetyl phosphate (R00230, EC 2.3.1.8). Catalysed by phosphate acetyltransferase: SEQ_1146.
L-Serine => 5,10-Methylenetetrahydromethanopterin. L-Serine + 5,6,7,8-Tetrahydromethanopterin <=> 5,10-Methylenetetrahydromethanopterin + Glycine + H2O (R09099, EC 2.1.2.1). Catalysed by glycine hydroxymethyltransferase: SEQ_1165.
2-Phospho-D-glycerate <=> 3-Phospho-D-glycerate (R01518, EC 5.4.2.11). Catalysed by 2,3-bisphosphoglycerate-dependent phosphoglycerate mutase: SEQ_0656, SEQ_2102.
